Valine, leucine, and isoleucine metabolism in Lactiplantibacillus plantarum WCFS1
Subsystem of Published model iBT721_fixed, a genome-scale metabolic model of Lactiplantibacillus plantarum WCFS1. It holds 6 reactions and 2 genes.
The model file names no subsystems; reactions are grouped by the subsystem or pathway that their identifiers have in BiGG, VMH, KEGG or MetaCyc, so a group may be only a fragment of its pathway.

1. acetolactate synthase Also catalyzes ACHBS, EC 2.2.1.6
   H+ + 2 pyruvate -> (S)-2-Acetolactate + CO2  (cytosol)
   Genes: lp_1005

2. isoleucine transaminase, EC 2.6.1.42
   2-Oxoglutarate + L-Isoleucine <-> (S)-3-Methyl-2-oxopentanoate + L-Glutamate  (cytosol)
   Genes: lp_2390

3. leucine transaminase, EC 2.6.1.42, 2.6.1.6, 2.6.1.67
   2-Oxoglutarate + L-Leucine <-> 4-Methyl-2-oxopentanoate + L-Glutamate  (cytosol)
   Genes: lp_2390

4. valine transaminase, EC 2.6.1.42, 2.6.1.6
   2-Oxoglutarate + L-Valine <-> 3-Methyl-2-oxobutanoate + L-Glutamate  (cytosol)
   Genes: lp_2390

5. L threonine deaminase, EC 4.3.1.19
   L-Threonine -> 2-Oxobutanoate + Ammonium  (cytosol)

6. 2 aceto 2 hydroxybutanoate synthase, EC 2.2.1.6
   2-Oxobutanoate + H+ + pyruvate -> (S)-2-Aceto-2-hydroxybutanoate + CO2  (cytosol)
   Genes: lp_1005